Cardiolipin Biosynthesis CL(18:4(6Z,9Z,12Z,15Z)/18:2(9Z,12Z)/20:4(5Z,8Z,11Z,14Z)/20:4(5Z,8Z,11Z,14Z)) (SMP0660545)

Organism: Rattus norvegicus
Category: Metabolite Pathway / Metabolic

Description
Cardiolipin (CL) is an important component of the inner mitochondrial membrane where it constitutes about 20% of the total lipid composition. It is essential for the optimal function of numerous enzymes that are involved in mitochondrial energy metabolism (Wikipedia). Cardiolipin biosynthesis occurs mainly in the mitochondria, but there also exists an alternative synthesis route for CDP-diacylglycerol that takes place in the endoplasmic reticulum. This second route may supplement this pathway. All membrane-localized enzymes are coloured dark green in the image. First, dihydroxyacetone phosphate (or glycerone phosphate) from glycolysis is used by the cytosolic enzyme glycerol-3-phosphate dehydrogenase [NAD(+)] to synthesize sn-glycerol 3-phosphate. Second, the mitochondrial outer membrane enzyme glycerol-3-phosphate acyltransferase esterifies an acyl-group to the sn-1 position of sn-glycerol 3-phosphate to form 1-acyl-sn-glycerol 3-phosphate (lysophosphatidic acid or LPA). Third, the enzyme 1-acyl-sn-glycerol-3-phosphate acyltransferase converts LPA into phosphatidic acid (PA or 1,2-diacyl-sn-glycerol 3-phosphate) by esterifying an acyl-group to the sn-2 position of the glycerol backbone. PA is then transferred to the inner mitochondrial membrane to continue cardiolipin synthesis. Fourth, magnesium-dependent phosphatidate cytidylyltransferase catalyzes the conversion of PA into CDP-diacylglycerol. Fifth, CDP-diacylglycerol--glycerol-3-phosphate 3-phosphatidyltransferase synthesizes phosphatidylglycerophosphate (PGP). Sixth, phosphatidylglycerophosphatase and protein-tyrosine phosphatase dephosphorylates PGP to form phosphatidylglycerol (PG). Last, cardiolipin synthase catalyzes the synthesis of cardiolipin by transferring a phosphatidyl group from a second CDP-diacylglycerol to PG. It requires a divalent metal cation cofactor.

References
PMID 15057822, PMID 22673903, PMID 15489334, PMID 15632090